One subsystem of KBase model GCF_001281465.1, a genome-scale metabolic model of Cupriavidus gilardii CR3: 3 reactions and 2 genes.
The model file names no subsystems; reactions are grouped by the subsystem or pathway that their identifiers have in BiGG, VMH, KEGG or MetaCyc, so a group may be only a fragment of its pathway.

- L-Alanine <=> D-Alanine in the cytosol. alanine racemase (EC 5.1.1.1), encoded by CR3_RS06095.
- 2-Oxoglutarate + D-Alanine <=> Pyruvate + D-Glutamate in the cytosol. D-Alanine:2-oxoglutarate aminotransferase (EC 2.6.1.21), encoded by CR3_RS23560.
- ATP + 2 D-Alanine => ADP + Phosphate + H+ + Ala-Ala in the cytosol. D-AlanineD-Alanine ligase (ADP-forming) (EC 6.3.2.4), no gene assigned.

Genes: CR3_RS23560, CR3_RS06095

Subsystem: D-Alanine metabolism